Pathway: Biosynthesis of nucleotide sugars - Corynebacterium diphtheriae HC03
KEGG pathway cdr01250
Organism: Corynebacterium diphtheriae HC03 (Prokaryotes > Bacteria > Actinomycetota > Corynebacterium)
Projected from a reference pathway through KEGG orthologs, so not all of it need apply to this organism.
Class: Pathway map

[UDP-MurNAc biosynthesis, Fru-6P => UDP-MurNAc (module M00995, complete in this genome)]
1) D-Fructose 6-phosphate => D-Glucosamine 6-phosphate. L-Glutamine + D-Fructose 6-phosphate <=> L-Glutamate + D-Glucosamine 6-phosphate (R00768, EC 2.6.1.16). Catalysed by glutamine---fructose-6-phosphate transaminase (isomerizing): glmS (CDHC03_1598).
2) D-Glucosamine 6-phosphate => alpha-D-Glucosamine 1-phosphate. alpha-D-Glucosamine 1-phosphate <=> D-Glucosamine 6-phosphate (R02060, EC 5.4.2.10). Catalysed by phosphoglucosamine mutase: pmmC (CDHC03_0487).
3) alpha-D-Glucosamine 1-phosphate => N-Acetyl-alpha-D-glucosamine 1-phosphate. Acetyl-CoA + alpha-D-Glucosamine 1-phosphate <=> CoA + N-Acetyl-alpha-D-glucosamine 1-phosphate (R05332, EC 2.3.1.157). Catalysed by bifunctional UDP-N-acetylglucosamine pyrophosphorylase / glucosamine-1-phosphate N-acetyltransferase: glmU (CDHC03_0809).
4) N-Acetyl-alpha-D-glucosamine 1-phosphate => UDP-N-acetyl-alpha-D-glucosamine. UTP + N-Acetyl-alpha-D-glucosamine 1-phosphate <=> Diphosphate + UDP-N-acetyl-alpha-D-glucosamine (R00416, EC 2.7.7.23). Catalysed by bifunctional UDP-N-acetylglucosamine pyrophosphorylase / glucosamine-1-phosphate N-acetyltransferase: glmU.
5) UDP-N-acetyl-alpha-D-glucosamine => UDP-N-acetyl-3-(1-carboxyvinyl)-D-glucosamine. Phosphoenolpyruvate + UDP-N-acetyl-alpha-D-glucosamine <=> UDP-N-acetyl-3-(1-carboxyvinyl)-D-glucosamine + Orthophosphate (R00660, EC 2.5.1.7). Catalysed by UDP-N-acetylglucosamine 1-carboxyvinyltransferase: murA (CDHC03_1769).
6) UDP-N-acetyl-3-(1-carboxyvinyl)-D-glucosamine => UDP-N-acetylmuramate. UDP-N-acetylmuramate + NAD+ <=> UDP-N-acetyl-3-(1-carboxyvinyl)-D-glucosamine + NADH + H+ (R03191, EC 1.3.1.98). Catalysed by UDP-N-acetylmuramate dehydrogenase: murB (CDHC03_0313). Alternatively: UDP-N-acetylmuramate + NADP+ <=> UDP-N-acetyl-3-(1-carboxyvinyl)-D-glucosamine + NADPH + H+ (R03192, EC 1.3.1.98). Catalysed by UDP-N-acetylmuramate dehydrogenase: murB.

[UDP-Glc biosynthesis, Glc => UDP-Glc (module M00549, complete in this genome)]
1) alpha-D-Glucose => alpha-D-Glucose 6-phosphate. ATP + alpha-D-Glucose <=> ADP + alpha-D-Glucose 6-phosphate (R01786, EC 2.7.1.2). Catalysed by glucokinase: CDHC03_0442, glk (CDHC03_1531). Alternatively: Polyphosphate + alpha-D-Glucose <=> Polyphosphate + alpha-D-Glucose 6-phosphate (R02189, EC 2.7.1.63). Catalysed by polyphosphate glucokinase: ppgK (CDHC03_1327).
2) alpha-D-Glucose 6-phosphate => D-Glucose 1-phosphate. D-Glucose 1-phosphate <=> alpha-D-Glucose 6-phosphate (R00959, EC 5.4.2.2). Catalysed by phosphoglucomutase: pgm (CDHC03_1765).
3) D-Glucose 1-phosphate => UDP-glucose. UTP + D-Glucose 1-phosphate <=> Diphosphate + UDP-glucose (R00289, EC 2.7.7.9). Catalysed by UTP--glucose-1-phosphate uridylyltransferase: galU (CDHC03_0773).

[dTDP-L-Rha biosynthesis, Glc-1P => dTDP-L-Rha (module M00793, complete in this genome)]
1) D-Glucose 1-phosphate => dTDP-glucose. dTTP + D-Glucose 1-phosphate <=> Diphosphate + dTDP-glucose (R02328, EC 2.7.7.24). Catalysed by glucose-1-phosphate thymidylyltransferase: rmlA (CDHC03_0290).
2) dTDP-glucose => dTDP-4-oxo-6-deoxy-D-glucose. dTDP-glucose <=> dTDP-4-oxo-6-deoxy-D-glucose + H2O (R06513, EC 4.2.1.46). Catalysed by dTDP-glucose 4,6-dehydratase: rmlB (CDHC03_0292).
3) dTDP-4-oxo-6-deoxy-D-glucose <=> dTDP-4-dehydro-beta-L-rhamnose (R06514, EC 5.1.3.13). Catalysed by dTDP-4-dehydrorhamnose 3,5-epimerase/reductase: rmlD (CDHC03_0291).
4) dTDP-4-dehydro-beta-L-rhamnose => dTDP-L-rhamnose. dTDP-L-rhamnose + NADP+ <=> dTDP-4-dehydro-beta-L-rhamnose + NADPH + H+ (R02777, EC 1.1.1.133). Catalysed by dTDP-4-dehydrorhamnose 3,5-epimerase/reductase: rmlD.

[GDP-Man biosynthesis, Fru-6P => GDP-Man (module M01000, complete in this genome)]
1) D-Fructose 6-phosphate <=> D-Mannose 6-phosphate. D-Mannose 6-phosphate <=> D-Fructose 6-phosphate (R00772, EC 5.3.1.8). Catalysed by mannose-6-phosphate isomerase: manA (CDHC03_0614).
2) D-Mannose 6-phosphate <=> D-Mannose 1-phosphate (R01818, EC 5.4.2.8). Catalysed by phosphomannomutase: pmmB (CDHC03_0207), pmmA (CDHC03_0612).
3) D-Mannose 1-phosphate => GDP-mannose. GTP + D-Mannose 1-phosphate <=> Diphosphate + GDP-mannose (R00885, EC 2.7.7.13). Catalysed by mannose-1-phosphate guanylyltransferase: CDHC03_0605.

[UDP-Gal biosynthesis, Gal => UDP-Gal (module M00554, complete in this genome)]
1) alpha-D-Galactose => alpha-D-Galactose 1-phosphate. ATP + alpha-D-Galactose <=> ADP + alpha-D-Galactose 1-phosphate (R01092, EC 2.7.1.6). Catalysed by galactokinase: galK (CDHC03_0919), CDHC03_1572.
2) alpha-D-Galactose 1-phosphate => UDP-alpha-D-galactose. UDP-glucose + alpha-D-Galactose 1-phosphate <=> D-Glucose 1-phosphate + UDP-alpha-D-galactose (R00955, EC 2.7.7.12). Catalysed by UDPglucose--hexose-1-phosphate uridylyltransferase: galT (CDHC03_0918).

[UDP-Galf biosynthesis, UDP-Glc => UDP-Galf (module M01004, complete in this genome)]
1) UDP-glucose <=> UDP-alpha-D-galactose (R00291, EC 5.1.3.2). Catalysed by UDP-glucose 4-epimerase: galE (CDHC03_1337).
2) UDP-alpha-D-galactose <=> UDP-alpha-D-galactofuranose (R00505, EC 5.4.99.9). Catalysed by UDP-galactopyranose mutase: glf (CDHC03_2089).

[Further reactions]
UDP-glucose => UDP-glucuronate. UDP-glucose + H2O + 2 NAD+ <=> UDP-glucuronate + 2 NADH + 2 H+ (R00286, EC 1.1.1.22). Catalysed by UDPglucose 6-dehydrogenase: CDHC03_2034.
D-Glucose 1-phosphate => ADP-glucose. ATP + D-Glucose 1-phosphate <=> Diphosphate + ADP-glucose (R00948, EC 2.7.7.27). Catalysed by glucose-1-phosphate adenylyltransferase: CDHC03_0896.
alpha-D-Glucose 6-phosphate <=> D-Fructose 6-phosphate (R13199, EC 5.3.1.9). Catalysed by glucose-6-phosphate isomerase: pgi (CDHC03_0745).
UDP-L-arabinose <=> UDP-L-arabinofuranose (R09009, EC 5.4.99.9). Catalysed by UDP-galactopyranose mutase: glf.

[Modules complete in this genome]
UDP-Glc biosynthesis, Glc => UDP-Glc (M00549)
UDP-Gal biosynthesis, Gal => UDP-Gal (M00554)
dTDP-L-Rha biosynthesis, Glc-1P => dTDP-L-Rha (M00793)
UDP-GlcNAc biosynthesis, prokaryotes, Fru-6P => UDP-GlcNAc (M00909)
UDP-MurNAc biosynthesis, Fru-6P => UDP-MurNAc (M00995)
UDP-Galf biosynthesis, UDP-Glc => UDP-Galf (M01004)
GDP-Man biosynthesis, Fru-6P => GDP-Man (M01000)
